EMBL GEMs Clostridium botulinum A str ATCC 3502: Cell Envelope Biosynthesis
Organism: Clostridium botulinum A str ATCC 3502
117 reactions and 44 genes.
The model file names no subsystems; reactions are grouped by the subsystem or pathway that their identifiers have in BiGG, VMH, KEGG or MetaCyc, so a group may be only a fragment of its pathway.

- Acetoacetyl-ACP + H+ + NADPH <=> (3R)-3-Hydroxyacyl-[acyl-carrier protein] + NADP+ in the cytosol. 3-oxoacyl-[acyl-carrier-protein] reductase (n-C4:0) (EC 1.1.1.100), encoded by YP_001253046.1 or YP_001254162.1 or YP_001256079.1.
- (3R)-3-Hydroxyacyl-[acyl-carrier protein] => But-2-enoyl-[acyl-carrier protein] + H2O in the cytosol. 3-hydroxyacyl-[acyl-carrier-protein] dehydratase (n-C4:0) (EC 4.2.1.58), encoded by YP_001256076.1.
- But-2-enoyl-[acyl-carrier protein] + H+ + NADH => Butyryl-ACP (n-C4:0ACP) + NAD+ in the cytosol. Enoyl-[acyl-carrier-protein] reductase (NADH) (n-C4:0) (EC 2.3.1.-), encoded by YP_001256081.1.
- Butyryl-ACP (n-C4:0ACP) + H+ + Malonyl-[acyl-carrier protein] => 3-Oxohexanoyl-[acyl-carrier protein] + Acyl carrier protein + CO2 in the cytosol. 3-oxoacyl-[acyl-carrier-protein] synthase (n-C6:0) (EC 2.3.1.86), encoded by YP_001253259.1 or YP_001255081.1 or YP_001256078.1.
- 3-Oxohexanoyl-[acyl-carrier protein] + H+ + NADPH <=> (R)-3-Hydroxyhexanoyl-[acyl-carrier protein] + NADP+ in the cytosol. 3-oxoacyl-[acyl-carrier-protein] reductase (n-C6:0) (EC 2.3.1.86), encoded by YP_001253046.1 or YP_001254162.1 or YP_001256079.1.
- (R)-3-Hydroxyhexanoyl-[acyl-carrier protein] => H2O + Trans-Hex-2-enoyl-[acyl-carrier protein] in the cytosol. 3-hydroxyacyl-[acyl-carrier-protein] dehydratase (n-C6:0) (EC 4.2.1.59), encoded by YP_001256076.1.
- H+ + NADH + Trans-Hex-2-enoyl-[acyl-carrier protein] => Hexanoyl-ACP (n-C6:0ACP) + NAD+ in the cytosol. Enoyl-[acyl-carrier-protein] reductase (NADH) (n-C6:0) (EC 2.3.1.-), encoded by YP_001256081.1.
- H+ + Hexanoyl-ACP (n-C6:0ACP) + Malonyl-[acyl-carrier protein] => 3-Oxooctanoyl-[acyl-carrier protein] + Acyl carrier protein + CO2 in the cytosol. 3-oxoacyl-[acyl-carrier-protein] synthase (n-C8:0) (EC 2.3.1.86), encoded by YP_001253259.1 or YP_001255081.1 or YP_001256078.1.
- 3-Oxooctanoyl-[acyl-carrier protein] + H+ + NADPH <=> (R)-3-Hydroxyoctanoyl-[acyl-carrier protein] + NADP+ in the cytosol. 3-oxoacyl-[acyl-carrier-protein] reductase (n-C8:0) (EC 2.3.1.86), encoded by YP_001253046.1 or YP_001254162.1 or YP_001256079.1.
- (R)-3-Hydroxyoctanoyl-[acyl-carrier protein] => H2O + Trans-Oct-2-enoyl-[acyl-carrier protein] in the cytosol. 3-hydroxyacyl-[acyl-carrier-protein] dehydratase (n-C8:0) (EC 4.2.1.59), encoded by YP_001256076.1.
- H+ + NADH + Trans-Oct-2-enoyl-[acyl-carrier protein] => NAD+ + Octanoyl-ACP (n-C8:0ACP) in the cytosol. Enoyl-[acyl-carrier-protein] reductase (NADH) (n-C8:0) (EC 2.3.1.-), encoded by YP_001256081.1.
- H+ + Malonyl-[acyl-carrier protein] + Octanoyl-ACP (n-C8:0ACP) => 3-Oxodecanoyl-[acyl-carrier protein] + Acyl carrier protein + CO2 in the cytosol. 3-oxoacyl-[acyl-carrier-protein] synthase (n-C10:0) (EC 2.3.1.86), encoded by YP_001253259.1 or YP_001255081.1 or YP_001256078.1.
- 3-Oxodecanoyl-[acyl-carrier protein] + H+ + NADPH <=> (R)-3-Hydroxydecanoyl-[acyl-carrier protein] + NADP+ in the cytosol. 3-oxoacyl-[acyl-carrier-protein] reductase (n-C10:0) (EC 2.3.1.86), encoded by YP_001253046.1 or YP_001254162.1 or YP_001256079.1.
- (R)-3-Hydroxydecanoyl-[acyl-carrier protein] => H2O + Trans-Dec-2-enoyl-[acyl-carrier protein] in the cytosol. 3-hydroxyacyl-[acyl-carrier-protein] dehydratase (n-C10:0) (EC 4.2.1.59), encoded by YP_001256076.1.
- H+ + NADH + Trans-Dec-2-enoyl-[acyl-carrier protein] => Decanoyl-ACP (n-C10:0ACP) + NAD+ in the cytosol. Enoyl-[acyl-carrier-protein] reductase (NADH) (n-C10:0) (EC 2.3.1.-), encoded by YP_001256081.1.
- Decanoyl-ACP (n-C10:0ACP) + H+ + Malonyl-[acyl-carrier protein] => 3-Oxododecanoyl-[acyl-carrier protein] + Acyl carrier protein + CO2 in the cytosol. 3-oxoacyl-[acyl-carrier-protein] synthase (n-C12:0) (EC 2.3.1.86), encoded by YP_001253259.1 or YP_001255081.1 or YP_001256078.1.
- 3-Oxododecanoyl-[acyl-carrier protein] + H+ + NADPH <=> (R)-3-Hydroxydodecanoyl-[acyl-carrier protein] + NADP+ in the cytosol. 3-oxoacyl-[acyl-carrier-protein] reductase (n-C12:0) (EC 2.3.1.86), encoded by YP_001253046.1 or YP_001254162.1 or YP_001256079.1.
- (R)-3-Hydroxydodecanoyl-[acyl-carrier protein] => H2O + Trans-Dodec-2-enoyl-[acyl-carrier protein] in the cytosol. 3-hydroxyacyl-[acyl-carrier-protein] dehydratase (n-C12:0) (EC 4.2.1.59), encoded by YP_001256076.1.
- H+ + NADH + Trans-Dodec-2-enoyl-[acyl-carrier protein] => Dodecanoyl-ACP (n-C12:0ACP) + NAD+ in the cytosol. Enoyl-[acyl-carrier-protein] reductase (NADH) (n-C12:0) (EC 2.3.1.-), encoded by YP_001256081.1.
- Dodecanoyl-ACP (n-C12:0ACP) + H+ + Malonyl-[acyl-carrier protein] => 3-Oxotetradecanoyl-[acyl-carrier protein] + Acyl carrier protein + CO2 in the cytosol. 3-oxoacyl-[acyl-carrier-protein] synthase (n-C14:0) (EC 2.3.1.86), encoded by YP_001253259.1 or YP_001255081.1 or YP_001256078.1.
- 3-Oxotetradecanoyl-[acyl-carrier protein] + H+ + NADPH <=> (R)-3-Hydroxytetradecanoyl-[acyl-carrier protein] + NADP+ in the cytosol. 3-oxoacyl-[acyl-carrier-protein] reductase (n-C14:0) (EC 2.3.1.86), encoded by YP_001253046.1 or YP_001254162.1 or YP_001256079.1.
- (R)-3-Hydroxytetradecanoyl-[acyl-carrier protein] => H2O + Trans-Tetradec-2-enoyl-[acyl-carrier protein] in the cytosol. 3-hydroxyacyl-[acyl-carrier-protein] dehydratase (n-C14:0) (EC 4.2.1.59), encoded by YP_001256076.1.
- H+ + NADH + Trans-Tetradec-2-enoyl-[acyl-carrier protein] => Myristoyl-ACP (n-C14:0ACP) + NAD+ in the cytosol. Enoyl-[acyl-carrier-protein] reductase (NADH) (n-C14:0) (EC 2.3.1.-), encoded by YP_001256081.1.
- H+ + Malonyl-[acyl-carrier protein] + Myristoyl-ACP (n-C14:0ACP) => 3-Oxohexadecanoyl-[acyl-carrier protein] + Acyl carrier protein + CO2 in the cytosol. 3-oxoacyl-[acyl-carrier-protein] synthase (n-C16:0) (EC 2.3.1.86), encoded by YP_001253259.1 or YP_001255081.1 or YP_001256078.1.
- 3-Oxohexadecanoyl-[acyl-carrier protein] + H+ + NADPH <=> R-3-hydroxypalmitoyl-[acyl-carrier protein] + NADP+ in the cytosol. 3-oxoacyl-[acyl-carrier-protein] reductase (n-C16:0) (EC 2.3.1.86), encoded by YP_001253046.1 or YP_001254162.1 or YP_001256079.1.
- R-3-hydroxypalmitoyl-[acyl-carrier protein] => H2O + Trans-Hexadec-2-enoyl-[acyl-carrier protein] in the cytosol. 3-hydroxyacyl-[acyl-carrier-protein] dehydratase (n-C16:0) (EC 4.2.1.59), encoded by YP_001256076.1.
- H+ + NADH + Trans-Hexadec-2-enoyl-[acyl-carrier protein] => NAD+ + Palmitoyl-ACP (n-C16:0ACP) in the cytosol. Enoyl-[acyl-carrier-protein] reductase (NADH) (n-C16:0) (EC 1.3.1.9), encoded by YP_001256081.1.
- H+ + Malonyl-[acyl-carrier protein] + Palmitoyl-ACP (n-C16:0ACP) => 3-Oxooctadecanoyl-[acyl-carrier protein] + Acyl carrier protein + CO2 in the cytosol. 3-oxoacyl-[acyl-carrier-protein] synthase (n-C18:0) (EC 2.3.1.41), encoded by YP_001253259.1 or YP_001255081.1 or YP_001256078.1.
- 3-Oxooctadecanoyl-[acyl-carrier protein] + H+ + NADPH <=> (R)-3-Hydroxyoctadecanoyl-[acyl-carrier protein] + NADP+ in the cytosol. 3-oxoacyl-[acyl-carrier-protein] reductase (n-C18:0) (EC 1.1.1.100), encoded by YP_001253046.1 or YP_001254162.1 or YP_001256079.1.
- (R)-3-Hydroxyoctadecanoyl-[acyl-carrier protein] => H2O + Trans-octadec-2-enoyl-[acyl-carrier protein] in the cytosol. 3-hydroxyacyl-[acyl-carrier-protein] dehydratase (n-C18:0) (EC 4.2.1.61), encoded by YP_001256076.1.
- H+ + NADH + Trans-octadec-2-enoyl-[acyl-carrier protein] => NAD+ + Octadecanoyl-ACP (n-C18:0ACP) in the cytosol. Enoyl-[acyl-carrier-protein] reductase (NADH) (n-C18:0) (EC 1.3.1.9), encoded by YP_001256081.1.
- Acyl carrier protein + ATP + Tetradecanoate (n-C14:0) => AMP + Myristoyl-ACP (n-C14:0ACP) + Diphosphate in the cytosol. Acyl-[acyl-carrier-protein] synthetase (n-C14:0) (EC 6.2.1.20), encoded by YP_001255080.1.
- Acyl carrier protein + ATP + Hexadecanoate (n-C16:0) => AMP + Palmitoyl-ACP (n-C16:0ACP) + Diphosphate in the cytosol. Acyl-[acyl-carrier-protein] synthetase  (n-C16:0) (EC 6.2.1.20), encoded by YP_001255080.1.
- Acyl carrier protein + ATP + Hexadecenoate (n-C16:1) => AMP + Cis-hexadec-9-enoyl-[acyl-carrier protein] (n-C16:1) + Diphosphate in the cytosol. Acyl-[acyl-carrier-protein] synthetase  (n-C16:1), encoded by YP_001255080.1.
- H+ + Cis-hexadec-9-enoyl-[acyl-carrier protein] (n-C16:1) + Malonyl-[acyl-carrier protein] => 3-oxo-cis-vacc-11-enoyl-[acyl-carrier protein] + Acyl carrier protein + CO2 in the cytosol. 3-oxoacyl-[acyl-carrier-protein] synthase (n-C18:1) (EC 2.3.1.179), encoded by YP_001253259.1 or YP_001255081.1 or YP_001256078.1.
- 3-oxo-cis-vacc-11-enoyl-[acyl-carrier protein] + H+ + NADPH => (R)-3-hydroxy-cis-vacc-11-enoyl-[acyl-carrier protein] + NADP+ in the cytosol. 3-oxoacyl-[acyl-carrier-protein] reductase (n-C18:1) (EC 1.1.1.100), encoded by YP_001253046.1 or YP_001254162.1 or YP_001256079.1.
- (R)-3-hydroxy-cis-vacc-11-enoyl-[acyl-carrier protein] => H2O + Trans-3-cis-11-vacceoyl-[acyl-carrier protein] in the cytosol. 3-hydroxyacyl-[acyl-carrier-protein] dehydratase (n-C18:1) (EC 4.2.1.61), encoded by YP_001256076.1.
- H+ + NADH + Trans-3-cis-11-vacceoyl-[acyl-carrier protein] => NAD+ + Cis-octadec-11-enoyl-[acyl-carrier protein] (n-C18:1) in the cytosol. Enoyl-[acyl-carrier-protein] reductase (NADH) (n-C18:1) (EC 1.3.1.9), encoded by YP_001256081.1.
- Acyl carrier protein + ATP + Octadecenoate (n-C18:1) => AMP + Cis-octadec-11-enoyl-[acyl-carrier protein] (n-C18:1) + Diphosphate in the cytosol. Acyl-[acyl-carrier-protein] synthetase  (n-C18:1), encoded by YP_001255080.1.
- Acyl carrier protein + ATP + Octadecanoate (n-C18:0) => AMP + Octadecanoyl-ACP (n-C18:0ACP) + Diphosphate in the cytosol. Acyl-[acyl-carrier-protein] synthetase  (n-C18:0) (EC 6.2.1.20), encoded by YP_001255080.1.
- Acyl carrier protein + ATP + Dodecanoate (n-C12:0) => AMP + Dodecanoyl-ACP (n-C12:0ACP) + Diphosphate in the cytosol. Acyl-[acyl-carrier-protein] synthetase  (n-C12:0) (EC 6.2.1.), encoded by YP_001255080.1.
- Acyl carrier protein + ATP + Decanoate (n-C10:0) => AMP + Decanoyl-ACP (n-C10:0ACP) + Diphosphate in the cytosol. Acyl-[acyl-carrier-protein] synthetase  (n-C10:0) (EC 6.2.1.20), encoded by YP_001255080.1.
- Acyl carrier protein + ATP + Octanoate (n-C8:0) => AMP + Octanoyl-ACP (n-C8:0ACP) + Diphosphate in the cytosol. Acyl-[acyl-carrier-protein] synthetase  (n-C8:0) (EC 6.2.1.), encoded by YP_001255080.1.
- Trans-Dec-2-enoyl-[acyl-carrier protein] <=> Cis-dec-3-enoyl-[acyl-carrier protein] (n-C10:1) in the cytosol. Trans-2-decenoyl-ACP isomerase, no gene assigned.
- Cis-dec-3-enoyl-[acyl-carrier protein] (n-C10:1) + H+ + Malonyl-[acyl-carrier protein] => 3-oxo-cis-dodec-5-enoyl-[acyl-carrier protein] + Acyl carrier protein + CO2 in the cytosol. 3-oxoacyl-[acyl-carrier-protein] synthase (n-C12:1) (EC 2.3.1.41), encoded by YP_001253259.1 or YP_001255081.1 or YP_001256078.1.
- 3-oxo-cis-dodec-5-enoyl-[acyl-carrier protein] + H+ + NADPH => (R)-3-hydroxy-cis-dodec-5-enoyl-[acyl-carrier protein] + NADP+ in the cytosol. 3-oxoacyl-[acyl-carrier-protein] reductase (n-C12:1) (EC 1.1.1.100), encoded by YP_001253046.1 or YP_001254162.1 or YP_001256079.1.
- (R)-3-hydroxy-cis-dodec-5-enoyl-[acyl-carrier protein] => H2O + Trans-3-cis-5-dodecenoyl-[acyl-carrier protein] in the cytosol. 3-hydroxyacyl-[acyl-carrier-protein] dehydratase (n-C12:1) (EC 4.2.1.61), encoded by YP_001256076.1.
- H+ + NADH + Trans-3-cis-5-dodecenoyl-[acyl-carrier protein] => Cis-dodec-5-enoyl-[acyl-carrier protein] (n-C12:1) + NAD+ in the cytosol. Enoyl-[acyl-carrier-protein] reductase (NADH) (n-C12:1) (EC 1.3.1.9), encoded by YP_001256081.1.
- Cis-dodec-5-enoyl-[acyl-carrier protein] (n-C12:1) + H+ + Malonyl-[acyl-carrier protein] => 3-oxo-cis-myristol-7-eoyl-[acyl-carrier protein] + Acyl carrier protein + CO2 in the cytosol. 3-oxoacyl-[acyl-carrier-protein] synthase (n-C14:1) (EC 2.3.1.41), encoded by YP_001253259.1 or YP_001255081.1 or YP_001256078.1.
- 3-oxo-cis-myristol-7-eoyl-[acyl-carrier protein] + H+ + NADPH => (R)-3-hydroxy-cis-myristol-7-eoyl-[acyl-carrier protein] + NADP+ in the cytosol. 3-oxoacyl-[acyl-carrier-protein] reductase (n-C14:1) (EC 1.1.1.100), encoded by YP_001253046.1 or YP_001254162.1 or YP_001256079.1.
- (R)-3-hydroxy-cis-myristol-7-eoyl-[acyl-carrier protein] => H2O + Trans-3-cis-7-myristoleoyl-[acyl-carrier protein] in the cytosol. 3-hydroxyacyl-[acyl-carrier-protein] dehydratase (n-C14:1) (EC 4.2.1.61), encoded by YP_001256076.1.
- H+ + NADH + Trans-3-cis-7-myristoleoyl-[acyl-carrier protein] => NAD+ + Cis-tetradec-7-enoyl-[acyl-carrier protein] (n-C14:1) in the cytosol. Enoyl-[acyl-carrier-protein] reductase (NADH) (n-C14:1) (EC 1.3.1.9), encoded by YP_001256081.1.
- H+ + Malonyl-[acyl-carrier protein] + Cis-tetradec-7-enoyl-[acyl-carrier protein] (n-C14:1) => 3-oxo-cis-palm-9-eoyl-[acyl-carrier protein] + Acyl carrier protein + CO2 in the cytosol. 3-oxoacyl-[acyl-carrier-protein] synthase (n-C16:1) (EC 2.3.1.41), encoded by YP_001253259.1 or YP_001255081.1 or YP_001256078.1.
- 3-oxo-cis-palm-9-eoyl-[acyl-carrier protein] + H+ + NADPH => (R)-3-hydroxy-cis-palm-9-eoyl-[acyl-carrier protein] + NADP+ in the cytosol. 3-oxoacyl-[acyl-carrier-protein] reductase (n-C16:1) (EC 1.1.1.100), encoded by YP_001253046.1 or YP_001254162.1 or YP_001256079.1.
- (R)-3-hydroxy-cis-palm-9-eoyl-[acyl-carrier protein] => H2O + Trans-3-cis-9-palmitoleoyl-[acyl-carrier protein] in the cytosol. 3-hydroxyacyl-[acyl-carrier-protein] dehydratase (n-C16:1) (EC 4.2.1.61), encoded by YP_001256076.1.
- H+ + NADH + Trans-3-cis-9-palmitoleoyl-[acyl-carrier protein] => Cis-hexadec-9-enoyl-[acyl-carrier protein] (n-C16:1) + NAD+ in the cytosol. Enoyl-[acyl-carrier-protein] reductase (NADH) (n-C16:1) (EC 1.3.1.9), encoded by YP_001256081.1.
- 2 D-Alanine + ATP <=> ADP + D-Alanyl-D-alanine + H+ + Phosphate in the cytosol. D-alanine-D-alanine ligase (reversible) (EC 6.3.2.4), encoded by YP_001252996.1.
- D-Alanyl-D-alanine + ATP + UDP-N-acetylmuramoyl-L-alanyl-D-gamma-glutamyl-meso-2,6-diaminopimelate => ADP + H+ + Phosphate + UDP-N-acetylmuramoyl-L-alanyl-D-glutamyl-meso-2,6-diaminopimeloyl-D-alanyl-D-alanine in the cytosol. UDP-N-acetylmuramoyl-L-alanyl-D-glutamyl-meso-2,6-diaminopimeloyl-D-alanyl-D-alanine synthetase (EC 6.3.2.10), encoded by YP_001253971.1.
- Undecaprenyl phosphate + UDP-N-acetylmuramoyl-L-alanyl-D-glutamyl-meso-2,6-diaminopimeloyl-D-alanyl-D-alanine => Undecaprenyl-diphospho-N-acetylmuramoyl-L-alanyl-D-glutamyl-meso-2,6-diaminopimeloyl-D-alanyl-D-alanine + UMP in the cytosol. Phospho-N-acetylmuramoyl-pentapeptide-transferase (meso-2,6-diaminopimelate) (EC 2.7.8.13), encoded by YP_001253972.1.
- UDP-N-acetyl-D-glucosamine + Undecaprenyl-diphospho-N-acetylmuramoyl-L-alanyl-D-glutamyl-meso-2,6-diaminopimeloyl-D-alanyl-D-alanine => H+ + Undecaprenyl-diphospho-N-acetylmuramoyl-(N-acetylglucosamine)-L-ala-D-glu-meso-2,6-diaminopimeloyl-D-ala-D-ala + UDP in the cytosol. UDP-N-acetylglucosamine-N-acetylmuramyl-(pentapeptide)pyrophosphoryl-undecaprenol N-acetylglucosamine transferase (EC 2.4.1.227), encoded by YP_001252674.1 or YP_001255260.1.
- Undecaprenyl-diphospho-N-acetylmuramoyl-(N-acetylglucosamine)-L-ala-D-glu-meso-2,6-diaminopimeloyl-D-ala-D-ala [cytosol] <=> Undecaprenyl-diphospho-N-acetylmuramoyl-(N-acetylglucosamine)-L-ala-D-glu-meso-2,6-diaminopimeloyl-D-ala-D-ala [extracellular space]. PBP substrate translocator, encoded by YP_001253975.1.
- Two linked disacharide pentapeptide murein units (uncrosslinked, middle of chain) + Undecaprenyl-diphospho-N-acetylmuramoyl-(N-acetylglucosamine)-L-ala-D-glu-meso-2,6-diaminopimeloyl-D-ala-D-ala => H+ + Three linked disacharide pentapeptide murein units (uncrosslinked, middle of chain) + Undecaprenyl diphosphate in the extracellular space. Murein polymerizing transglycosylase 2 (three linked units), encoded by YP_001255575.1.
- Three linked disacharide pentapeptide murein units (uncrosslinked, middle of chain) => 2 D-Alanine + Three disacharide linked murein units (pentapeptide crosslinked tetrapeptide (A2pm->D-ala) tetrapeptide corsslinked tetrapeptide (A2pm->D-ala)) (middle of chain) in the extracellular space. Murein crosslinking transpeptidase 1A:(A2pm->D-ala) (periplasm), encoded by YP_001255491.1 or YP_001255575.1.
- H2O + Three disacharide linked murein units (pentapeptide crosslinked tetrapeptide (A2pm->D-ala) tetrapeptide corsslinked tetrapeptide (A2pm->D-ala)) (middle of chain) => D-Alanine + Three disacharide linked murein units (tetrapeptide crosslinked tetrapeptide (A2pm->D-ala) & tetrapeptide corsslinked tetrapeptide (A2pm->D-ala)) (middle of chain) in the extracellular space. Murein D,D-carboxypeptidase (murein5px4px4p) (periplasm) (EC 3.4.16.4), encoded by YP_001253921.1 or YP_001254360.1.
- H2O + Undecaprenyl diphosphate => H+ + Phosphate + Undecaprenyl phosphate in the extracellular space. Undecaprenyl-diphosphatase (periplasm), encoded by YP_001252958.1.
- 2 Undecaprenyl-diphospho-N-acetylmuramoyl-(N-acetylglucosamine)-L-ala-D-glu-meso-2,6-diaminopimeloyl-D-ala-D-ala => 2 H+ + Two linked disacharide pentapeptide murein units (uncrosslinked, middle of chain) + 2 Undecaprenyl diphosphate in the extracellular space. Murein polymerizing transglycosylase, encoded by YP_001255575.1.
- Two linked disacharide pentapeptide murein units (uncrosslinked, middle of chain) => D-Alanine + Two disacharide linked murein units, pentapeptide crosslinked tetrapeptide (A2pm->D-ala) (middle of chain) in the extracellular space. Murein crosslinking transpeptidase 1A:(A2pm->D-ala) (periplasm), encoded by YP_001255491.1 or YP_001255575.1.
- H2O + Two disacharide linked murein units, pentapeptide crosslinked tetrapeptide (A2pm->D-ala) (middle of chain) => D-Alanine + Two disacharide linked murein units, tetrapeptide corsslinked tetrapeptide (A2pm->D-ala) (middle of chain) in the extracellular space. Murein D,D-carboxypeptidase (murein5px4p) (periplasm) (EC 3.4.16.4), encoded by YP_001253921.1 or YP_001254360.1.
- Two linked disacharide pentapeptide murein units (uncrosslinked, middle of chain) => D-Alanyl-D-alanine + Two disacharide linked murein units, pentapeptide corsslinked tripeptide (A2pm->A2pm) (middle of chain) in the extracellular space. Murein crosslinking transpeptidase 1B:(A2pm->A2pm) (periplasm), encoded by YP_001255575.1.
- H2O + Two linked disacharide pentapeptide murein units (uncrosslinked, middle of chain) => D-Alanine + Two linked disacharide pentapeptide and tetrapeptide murein units (uncrosslinked, middle of chain) in the extracellular space. Murein D,D-carboxypeptidase (murein5p5p) (periplasm) (EC 3.4.16.4), encoded by YP_001253921.1 or YP_001254360.1.
- H2O + Two linked disacharide pentapeptide and tetrapeptide murein units (uncrosslinked, middle of chain) => D-Alanine + Two linked disacharide tetrapeptide murein units (uncrosslinked, middle of chain) in the extracellular space. Murein D,D-carboxypeptidase (murein5p4p) (periplasm) (EC 3.4.16.4), encoded by YP_001253921.1 or YP_001254360.1.
- ATP [cytosol] + CoA [cytosol] + Decanoate (n-C10:0) [periplasm] + H+ [periplasm] => AMP [cytosol] + Decanoyl-CoA (n-C10:0CoA) [cytosol] + H+ [cytosol] + Diphosphate [cytosol]. Fatty-acid-CoA ligase (decanoate transport via vectoral Co-A coupling), encoded by YP_001255080.1 or YP_001255777.1.
- Decanoyl-CoA (n-C10:0CoA) + H2O => CoA + Decanoate (n-C10:0) + H+ in the cytosol. Fatty-acid-CoA thioesterase (decanoate) (EC 3.1.2.2), no gene assigned.
- ATP [cytosol] + CoA [cytosol] + Dodecanoate (n-C12:0) [periplasm] + H+ [periplasm] => AMP [cytosol] + Dodecanoyl-CoA (n-C12:0CoA) [cytosol] + H+ [cytosol] + Diphosphate [cytosol]. Fatty-acid-CoA ligase (dodecanoate transport via vectoral Co-A coupling), encoded by YP_001255080.1 or YP_001255777.1.
- ATP [cytosol] + CoA [cytosol] + H+ [periplasm] + Tetradecanoate (n-C14:0) [periplasm] => AMP [cytosol] + H+ [cytosol] + Diphosphate [cytosol] + Tetradecanoyl-CoA (n-C14:0CoA) [cytosol]. Fatty-acid-CoA ligase (tetradecanoate transport via vectoral Co-A coupling), encoded by YP_001255080.1 or YP_001255777.1.
- H2O + Tetradecanoyl-CoA (n-C14:0CoA) => CoA + H+ + Tetradecanoate (n-C14:0) in the cytosol. Fatty-acid-CoA thioesterase (tetradecanoate) (EC 3.1.2.2), no gene assigned.
- ATP [cytosol] + CoA [cytosol] + H+ [periplasm] + Tetradecenoate (n-C14:1) [periplasm] => AMP [cytosol] + H+ [cytosol] + Diphosphate [cytosol] + Tetradecenoyl-CoA (n-C14:1CoA) [cytosol]. Fatty-acid-CoA ligase (tetradecenoate transport via vectoral Co-A coupling), encoded by YP_001255080.1 or YP_001255777.1.
- H2O + Tetradecenoyl-CoA (n-C14:1CoA) => CoA + H+ + Tetradecenoate (n-C14:1) in the cytosol. Fatty-acid-CoA thioesterase (tetradecenoate), no gene assigned.
- ATP [cytosol] + CoA [cytosol] + H+ [periplasm] + Hexadecanoate (n-C16:0) [periplasm] => AMP [cytosol] + H+ [cytosol] + Palmitoyl-CoA (n-C16:0CoA) [cytosol] + Diphosphate [cytosol]. Fatty-acid-CoA ligase (hexadecanoate transport via vectoral Co-A coupling), encoded by YP_001255080.1 or YP_001255777.1.
- H2O + Palmitoyl-CoA (n-C16:0CoA) => CoA + H+ + Hexadecanoate (n-C16:0) in the cytosol. Fatty-acid-CoA thioesterase (hexadecanoate) (EC 3.1.2.22), no gene assigned.
- ATP [cytosol] + CoA [cytosol] + H+ [periplasm] + Hexadecenoate (n-C16:1) [periplasm] => AMP [cytosol] + H+ [cytosol] + Hexadecenoyl-CoA (n-C16:1CoA) [cytosol] + Diphosphate [cytosol]. Fatty-acid-CoA ligase (hexadecenoate transport via vectoral Co-A coupling), encoded by YP_001255080.1 or YP_001255777.1.
- H2O + Hexadecenoyl-CoA (n-C16:1CoA) => CoA + H+ + Hexadecenoate (n-C16:1) in the cytosol. Fatty-acid-CoA thioesterase (hexadecenoate), no gene assigned.
- ATP [cytosol] + CoA [cytosol] + H+ [periplasm] + Octadecanoate (n-C18:0) [periplasm] => AMP [cytosol] + H+ [cytosol] + Diphosphate [cytosol] + Stearoyl-CoA (n-C18:0CoA) [cytosol]. Fatty-acid-CoA ligase (octadecanoate transport via vectoral Co-A coupling), encoded by YP_001255080.1 or YP_001255777.1.
- ATP [cytosol] + CoA [cytosol] + H+ [periplasm] + Octadecenoate (n-C18:1) [periplasm] => AMP [cytosol] + H+ [cytosol] + Octadecenoyl-CoA (n-C18:1CoA) [cytosol] + Diphosphate [cytosol]. Fatty-acid-CoA ligase (octadecenoate transport via vectoral Co-A coupling), encoded by YP_001255080.1 or YP_001255777.1.
- H2O + Octadecenoyl-CoA (n-C18:1CoA) => CoA + H+ + Octadecenoate (n-C18:1) in the cytosol. Fatty-acid-CoA thioesterase (octadecenoate), no gene assigned.
- ATP [cytosol] + CoA [cytosol] + H+ [periplasm] + Hexanoate (n-C6:0) [periplasm] => AMP [cytosol] + H+ [cytosol] + Hexanoyl-CoA (n-C6:0CoA) [cytosol] + Diphosphate [cytosol]. Fatty-acid-CoA ligase (hexanoate transport via vectoral Co-A coupling), encoded by YP_001255080.1 or YP_001255777.1.
- H2O + Hexanoyl-CoA (n-C6:0CoA) => CoA + H+ + Hexanoate (n-C6:0) in the cytosol. Fatty-acid-CoA thioesterase (hexanoate), no gene assigned.
- ATP [cytosol] + CoA [cytosol] + H+ [periplasm] + Octanoate (n-C8:0) [periplasm] => AMP [cytosol] + H+ [cytosol] + Octanoyl-CoA (n-C8:0CoA) [cytosol] + Diphosphate [cytosol]. Fatty-acid-CoA ligase (octanoate transport via vectoral Co-A coupling), encoded by YP_001255080.1 or YP_001255777.1.
- H2O + Octanoyl-CoA (n-C8:0CoA) => CoA + H+ + Octanoate (n-C8:0) in the cytosol. Fatty-acid-CoA thioesterase (octanoate), no gene assigned.
- Acetyl-CoA + D-Glucosamine 1-phosphate => N-Acetyl-D-glucosamine 1-phosphate + CoA + H+ in the cytosol. Glucosamine-1-phosphate N-acetyltransferase (EC 2.3.1.157), encoded by YP_001256026.1.
- N-Acetyl-D-glucosamine 1-phosphate + H+ + UTP => Diphosphate + UDP-N-acetyl-D-glucosamine in the cytosol. UDP-N-acetylglucosamine diphosphorylase (EC 2.7.7.23), encoded by YP_001256026.1.
- Phosphoenolpyruvate + UDP-N-acetyl-D-glucosamine => Phosphate + UDP-N-acetyl-3-O-(1-carboxyvinyl)-D-glucosamine in the cytosol. UDP-N-acetylglucosamine 1-carboxyvinyltransferase (EC 2.5.1.7), encoded by YP_001252706.1 or YP_001256046.1.
- H+ + NADPH + UDP-N-acetyl-3-O-(1-carboxyvinyl)-D-glucosamine => NADP+ + UDP-N-acetylmuramate in the cytosol. UDP-N-acetylenolpyruvoylglucosamine reductase (EC 1.3.1.98), encoded by YP_001255860.1.
- L-Alanine + ATP + UDP-N-acetylmuramate => ADP + H+ + Phosphate + UDP-N-acetylmuramoyl-L-alanine in the cytosol. UDP-N-acetylmuramoyl-L-alanine synthetase (EC 6.3.2.8), encoded by YP_001256029.1.
- ATP + D-Glutamate + UDP-N-acetylmuramoyl-L-alanine => ADP + H+ + Phosphate + UDP-N-acetylmuramoyl-L-alanyl-D-glutamate in the cytosol. UDP-N-acetylmuramoyl-L-alanyl-D-glutamate synthetase (EC 6.3.2.9), encoded by YP_001255998.1.
- Meso-2,6-Diaminoheptanedioate + ATP + UDP-N-acetylmuramoyl-L-alanyl-D-glutamate => ADP + H+ + Phosphate + UDP-N-acetylmuramoyl-L-alanyl-D-gamma-glutamyl-meso-2,6-diaminopimelate in the cytosol. UDP-N-acetylmuramoyl-L-alanyl-D-glutamyl-meso-2,6-diaminopimelate synthetase (EC 6.3.2.13), encoded by YP_001252955.1 or YP_001253970.1.
- CTP + D-Glucose 1-phosphate + H+ <=> Diphosphate + CDP-glucose in the cytosol. Alpha-D-glucose cytidylyltransferase (EC 2.7.7.33), encoded by YP_001255217.1.
- CDP-glucose => H2O + CDP-4-dehydro-6-deoxy-D-glucose in the cytosol. CDP glucose 4 6 dehydratase (EC 4.2.1.45), no gene assigned.
- H+ + NADH + CDP-4-dehydro-6-deoxy-D-glucose => H2O + NAD+ + CDP-4-dehydro-3-6-dideoxy-D-glucose in the cytosol. CDP 4 dehydro 6 deoxyglucose reductase, no gene assigned.
- H+ + NADH + CDP-4-dehydro-3-6-dideoxy-D-glucose => NAD+ + CDP-abequose in the cytosol. CDP abequose synthase, no gene assigned.
- CDP-abequose + Undecaprenyl diphosphate galactose-rhamnose-mannose => CDP + H+ + Undecaprenyl diphosphate galactose-rhamnose-mannose-abequose in the cytosol. Abequosyl transferase, no gene assigned.
- Acetyl-CoA + Undecaprenyl diphosphate galactose-rhamnose-mannose-abequose => CoA + Undecaprenyl diphosphate galactose-rhamnose-mannose-abequose-acetyl in the cytosol. O-antigen Acetyl-Transferase, no gene assigned.
- DTTP + D-Glucose 1-phosphate + H+ => DTDPglucose + Diphosphate in the cytosol. Glucose-1-phosphate thymidylyltransferase (EC 2.7.7.24), encoded by YP_001255217.1.
- DTDPglucose => DTDP-4-dehydro-6-deoxy-D-glucose + H2O in the cytosol. DTDPglucose 4,6-dehydratase (EC 4.2.1.46), encoded by YP_001254554.1 or YP_001255223.1 or YP_001255224.1.
- DTDP-4-dehydro-6-deoxy-D-glucose => DTDP-4-dehydro-6-deoxy-L-mannose in the cytosol. DTDP-4-dehydrorhamnose 3,5-epimerase (EC 5.1.3.13), encoded by YP_001255214.1.
- DTDP-4-dehydro-6-deoxy-L-mannose + H+ + NADPH => DTDP-L-rhamnose + NADP+ in the cytosol. DTDP-4-dehydrorhamnose reductase (EC 1.1.1.133), no gene assigned.
- DTDP-L-rhamnose + Undecaprenyl diphosphate galactose => DTDP + H+ + Undecaprenyl diphosphate galactose-rhamnose in the cytosol. Rhamnosyl transferase, no gene assigned.
- GDP-D-mannose + Undecaprenyl diphosphate galactose-rhamnose => GDP + H+ + Undecaprenyl diphosphate galactose-rhamnose-mannose in the cytosol. Mannosyl transferase, no gene assigned.
- D-Glucose 1-phosphate + H+ + UTP => Diphosphate + UDPglucose in the cytosol. UTP-glucose-1-phosphate uridylyltransferase (irreversible) (EC 2.7.7.9), encoded by YP_001254553.1 or YP_001255604.1.
- H2O + 2 NAD+ + UDPglucose => 3 H+ + 2 NADH + UDP-D-glucuronate in the cytosol. UDPglucose 6-dehydrogenase (EC 1.1.1.22), encoded by YP_001255600.1.
- D-Fructose 6-phosphate + L-Glutamine => D-Glucosamine 6-phosphate + L-Glutamate in the cytosol. Glutamine-fructose-6-phosphate transaminase (EC 2.6.1.16), encoded by YP_001255891.1.
- D-Glucosamine 1-phosphate <=> D-Glucosamine 6-phosphate in the cytosol. Phosphoglucosamine mutase (EC 5.4.2.10), encoded by YP_001255901.1.
- D-Glutamate <=> L-Glutamate in the cytosol. Glutamate racemase (EC 5.1.1.3), encoded by YP_001256043.1.
- GDP + H+ + D-Mannose 1-phosphate => GDP-D-mannose + Phosphate in the cytosol. Mannose-1-phosphate guanylyltransferase (GDP) (EC 2.7.7.22), encoded by YP_001252650.1 or YP_001255598.1.
- H2O + Two linked disacharide pentapeptide and tripeptide murein units (uncrosslinked, middle of chain) => D-Alanine + Two linked disacharide tetrapeptide and tripeptide murein units (uncrosslinked, middle of chain) in the extracellular space. Murein D,D-carboxypeptidase (murein5p3p) (periplasm) (EC 3.4.16.4), encoded by YP_001253921.1 or YP_001254360.1.
- H2O + Undecaprenyl diphosphate => H+ + Phosphate + Undecaprenyl phosphate in the cytosol. Undecaprenyl-diphosphatase, encoded by YP_001252894.1 or YP_001252958.1 or YP_001255889.1.
- 2 H+ + Undecaprenyl phosphate + UDPgalactose => UMP + Undecaprenyl diphosphate galactose in the cytosol. Undecaprenol-phosphate galactosephosphotransferase, no gene assigned.

Genes: YP_001256076.1, YP_001253046.1, YP_001254162.1, YP_001256079.1, YP_001253259.1, YP_001255081.1, YP_001256078.1, YP_001255080.1, YP_001252996.1, YP_001256081.1, YP_001255777.1, YP_001256026.1, YP_001255217.1, YP_001254553.1, YP_001255604.1, YP_001255891.1, YP_001256043.1, YP_001252650.1, YP_001255598.1, YP_001255491.1, YP_001255575.1, YP_001253921.1, YP_001254360.1, YP_001253972.1, YP_001255901.1, YP_001255214.1, YP_001254554.1, YP_001255223.1, YP_001255224.1, YP_001252955.1, YP_001253970.1, YP_001253975.1, YP_001252706.1, YP_001256046.1, YP_001252674.1, YP_001255260.1, YP_001255998.1, YP_001256029.1, YP_001255860.1, YP_001252894.1, YP_001252958.1, YP_001255889.1, YP_001255600.1, YP_001253971.1